One subsystem of AGORA2 Bacillus cereus AH1271, a genome-scale metabolic model of Bacillus cereus AH1271, version 2.01: 4 reactions and 7 genes.

1. Adenine Phosphoribosyltransferase, EC 2.4.2.7, 2.4.2.8
   Adenine + 5-Phospho-alpha-D-ribose 1-diphosphate → AMP + Diphosphate  (cytosol)
   Genes: WP_000346221.1 or BCERE0028_RS20355
   Rhea 16612; KEGG R00190; MetaNetX MNXR95482

2. Guanine Phosphoribosyltransferase, EC 2.4.2.22, 2.4.2.7, 2.4.2.8
   Guanine + 5-Phospho-alpha-D-ribose 1-diphosphate → GMP + Diphosphate  (cytosol)
   Genes: BCERE0028_RS22330 or BCERE0028_RS00165
   Rhea 25427; KEGG R01229; MetaNetX MNXR100409

3. Hypoxanthine Phosphoribosyltransferase (Hypoxanthine), EC 2.4.2.8
   Hypoxanthine + 5-Phospho-alpha-D-ribose 1-diphosphate → IMP + Diphosphate  (cytosol)
   Genes: BCERE0028_RS00165 or BCERE0028_RS22330
   Rhea 17976; KEGG R01132; MetaNetX MNXR100752

4. uracil phosphoribosyltransferase, EC 2.4.2.9
   5-Phospho-alpha-D-ribose 1-diphosphate + uracil → Diphosphate + UMP  (cytosol)
   Genes: BCERE0028_RS17625 and (WP_000517539.1 or BCERE0028_RS24685 or BCERE0028_RS17625)
   KEGG R00966; MetaNetX MNXR105142

Subsystem: Nucleotide salvage pathway